Anaplerotic Reactions in Zymomonas mobilis subsp. mobilis ZM4 = ATCC 31821
Subsystem of iZM4_478 (danlab-uw/zmRBA), a genome-scale metabolic model of Zymomonas mobilis subsp. mobilis ZM4 = ATCC 31821. It holds 4 reactions and 5 genes.

1. malic enzyme (NAD), EC 1.1.1.38
   L-Malate + NAD+ => CO2 + NADH + Pyruvate  (cytoplasm)
   Genes: ZMO1955

2. inorganic diphosphatase, EC 3.6.1.1
   H2O + Diphosphate => H+ + 2 Phosphate  (cytoplasm)
   Genes: ZMO0985 or ZMO1507 or ZMO0403

3. inorganic triphosphatase, EC 3.6.1.1
   H2O + Inorganic triphosphate => H+ + Phosphate + Diphosphate  (cytoplasm)
   Genes: ZMO0403 or ZMO0985

4. phosphoenolpyruvate carboxylase, EC 4.1.1.31
   CO2 + H2O + Phosphoenolpyruvate => H+ + Oxaloacetate + Phosphate  (cytoplasm)
   Genes: ZMO1496